Path2Models BMID000000141046: C5-Branched dibasic acid metabolism
Organism: Bordetella petrii (strain ATCC BAA-461 / DSM 12804 / CCUG 43448)
6 reactions and 27 genes.
The model assigns no subsystems; reactions are grouped by the KEGG pathway of their KEGG reaction, so a group may be only a fragment of its pathway. Arrows are two-way because the pipeline did not curate directions.

- H2O + citraconate(2-) <-> D-erythro-3-methylmalate(2-) in the intracellular. R03898 (EC 4.2.1.35), encoded by Bpet1665 or Bpet1666 or Bpet3036 or Bpet3037 or Bpet4773 or Bpet4774.
- NADH(2-) + CO(2) + 2-oxobutanoate <-> D-erythro-3-methylmalate(2-) + NAD(+) in the intracellular. (2R,3S)-3-methylmalate:NAD+ oxidoreductase (EC 1.1.1.85, 1.1.1.n5), encoded by Bpet3035.
- H2O + citraconate(2-) <-> D-citramalate(2-) in the intracellular. (R)-2-Methylmalate hydro-lyase (EC 4.2.1.35), encoded by Bpet1665 or Bpet1666 or Bpet3036 or Bpet3037 or Bpet4773 or Bpet4774.
- H(+) + 2 pyruvate <-> CO(2) + 2-acetyllactate in the intracellular. pyruvate:pyruvate acetaldehydetransferase (decarboxylating) (EC 2.2.1.6, 4.1.3.18), encoded by Bpet0027 or Bpet0406 or Bpet1604 or Bpet1605 or Bpet2341 or Bpet3303 or Bpet3565 or Bpet3586 or Bpet3805 or MetaCyc_GJBO_27_MONOMER or MetaCyc_GJBO_409_MONOMER or MetaCyc_GJBO_1625_MONOMER or MetaCyc_GJBO_1626_MONOMER or MetaCyc_GJBO_2369_MONOMER or MetaCyc_GJBO_3345_MONOMER or MetaCyc_GJBO_3619_MONOMER or MetaCyc_GJBO_3864_MONOMER.
- 2 pyruvate <-> 4-hydroxy-4-methyl-2-oxoglutarate(2-) in the intracellular. 4-hydroxy-4-methyl-2-oxoglutarate pyruvate-lyase (pyruvate-forming) (EC 4.1.3.17), encoded by Bpet3605.
- CoA + itaconate(2-) + ATP <-> itaconyl-CoA(5-) + ADP + phosphate in the intracellular. Itaconate:CoA ligase (ADP-forming) (EC 6.2.1.5), encoded by Bpet2061 or Bpet2062.

Genes: Bpet1665, Bpet1666, Bpet3036, Bpet3037, Bpet4773, Bpet4774, Bpet3035, Bpet0027, Bpet0406, Bpet1604, Bpet1605, Bpet2341, Bpet3303, Bpet3565, Bpet3586, Bpet3805, MetaCyc_GJBO_27_MONOMER, MetaCyc_GJBO_409_MONOMER, MetaCyc_GJBO_1625_MONOMER, MetaCyc_GJBO_1626_MONOMER, MetaCyc_GJBO_2369_MONOMER, MetaCyc_GJBO_3345_MONOMER, MetaCyc_GJBO_3619_MONOMER, MetaCyc_GJBO_3864_MONOMER, Bpet3605, Bpet2061, Bpet2062